Nicotinate and nicotinamide metabolism in Roseburia sp. CAG:182
Subsystem of 1262942.0 (lanl/friendlyNets), a genome-scale metabolic model of Roseburia sp. CAG:182. It holds 15 reactions and 10 genes.
The model file names no subsystems; reactions are grouped by the subsystem or pathway that their identifiers have in BiGG, VMH, KEGG or MetaCyc, so a group may be only a fragment of its pathway.

1. N-Ribosylnicotinamide:orthophosphate ribosyltransferase (rxn01646_c0), EC 2.4.2.1
   N-Ribosylnicotinamide + Phosphate <-> H+ + Nicotinamide + Ribose 1-phosphate  (cytosol)
   Genes: CDF42830.1

2. Nicotinamide amidohydrolase (rxn00938_c0), EC 3.5.1.19, 3.5.1.4
   Nicotinamide + H2O -> Niacin + NH3  (cytosol)
   Genes: CDF41930.1

3. Nicotinate D-ribonucleoside:orthophosphate ribosyltransferase (rxn01647_c0), EC 2.4.2.1
   Phosphate + Nicotinate D-ribonucleoside <-> H+ + Niacin + Ribose 1-phosphate  (cytosol)
   Genes: CDF42830.1

4. Nicotinate D-ribonucleotide:diphosphate phosphoribosyltransferase (rxn01265_c0), EC 2.4.2.11
   PRPP + Niacin -> PPi + Nicotinate ribonucleotide  (cytosol)

5. Nicotinate D-ribonucleotide phosphohydrolase (rxn02400_c0), EC 3.1.3.5
   Nicotinate ribonucleotide + H2O -> Nicotinate D-ribonucleoside + Phosphate  (cytosol)
   Genes: CDF43784.1

6. nicotinate D-ribonucleoside ribohydrolase (rxn39982_c0)
   H2O + Nicotinate D-ribonucleoside -> H+ + D-Ribose + Niacin  (cytosol)

7. ATP:nicotinamide-nucleotide adenylyltransferase (rxn02155_c0), EC 2.7.7.1, 2.7.7.18
   ATP + Nicotinate ribonucleotide <-> Deamido-NAD + PPi  (cytosol)
   Genes: CDF42471.1

8. deamido-NAD+:ammonia ligase (AMP-forming) (rxn00138_c0), EC 6.3.1.5, 6.3.5.1
   ATP + NH3 + Deamido-NAD -> NAD + PPi + AMP + 2 H+  (cytosol)
   Genes: CDF43706.1

9. NAD+ phosphohydrolase (rxn00076_c0), EC 3.6.1.22, 3.6.1.9
   H2O + NAD -> AMP + 2 H+ + Nicotinamide ribonucleotide  (cytosol)
   Genes: CDF42431.1

10. ATP:nicotinamide-nucleotide adenylyltransferase (rxn00105_c0), EC 2.7.7.1, 2.7.7.18
   Nicotinamide ribonucleotide + ATP -> NAD + PPi  (cytosol)
   Genes: CDF42471.1

11. ATP:NAD+ 2'-phosphotransferase (rxn00077_c0), EC 2.7.1.23
   ATP + NAD -> NADP + ADP + H+  (cytosol)
   Genes: CDF41688.1

12. L-aspartate:oxygen oxidoreductase (rxn00338_c0), EC 1.4.3.16
   O2 + L-Aspartate -> H2O2 + H+ + Iminoaspartate  (cytosol)
   Genes: CDF43956.1

13. glycerone phosphate:iminosuccinate alkyltransferase (cyclizing) (rxn02988_c0), EC 2.5.1.72
   Glycerone-phosphate + Iminoaspartate -> Quinolinate + 2 H2O + Phosphate  (cytosol)
   Genes: CDF42568.1

14. Nicotinate-nucleotide:pyrophosphate phosphoribosyltransferase (carboxylating) (rxn02402_c0), EC 2.4.2.19
   H+ + PRPP + Quinolinate -> CO2 + PPi + Nicotinate ribonucleotide  (cytosol)
   Genes: CDF43955.1

15. L-aspartate:NAD+ oxidoreductase (deaminating) (rxn05119_c0), EC 1.4.1.21
   NAD + L-Aspartate -> NADH + 2 H+ + Iminoaspartate  (cytosol)